Cardiolipin Biosynthesis CL(i-13:0/i-20:0/i-14:0/a-13:0)[rac] (SMP0528472)

Organism: Mus musculus
Category: Metabolite Pathway / Metabolic

Summary:
Cardiolipin (CL) is an important component of the inner mitochondrial membrane where it constitutes about 20% of the total lipid composition. It is essential for the optimal function of numerous enzymes that are involved in mitochondrial energy metabolism (Wikipedia). Cardiolipin biosynthesis occurs mainly in the mitochondria, but there also exists an alternative synthesis route for CDP-diacylglycerol that takes place in the endoplasmic reticulum. This second route may supplement this pathway. All membrane-localized enzymes are coloured dark green in the image. First, dihydroxyacetone phosphate (or glycerone phosphate) from glycolysis is used by the cytosolic enzyme glycerol-3-phosphate dehydrogenase [NAD(+)] to synthesize sn-glycerol 3-phosphate. Second, the mitochondrial outer membrane enzyme glycerol-3-phosphate acyltransferase esterifies an acyl-group to the sn-1 position of sn-glycerol 3-phosphate to form 1-acyl-sn-glycerol 3-phosphate (lysophosphatidic acid or LPA). Third, the enzyme 1-acyl-sn-glycerol-3-phosphate acyltransferase converts LPA into phosphatidic acid (PA or 1,2-diacyl-sn-glycerol 3-phosphate) by esterifying an acyl-group to the sn-2 position of the glycerol backbone. PA is then transferred to the inner mitochondrial membrane to continue cardiolipin synthesis. Fourth, magnesium-dependent phosphatidate cytidylyltransferase catalyzes the conversion of PA into CDP-diacylglycerol. Fifth, CDP-diacylglycerol--glycerol-3-phosphate 3-phosphatidyltransferase synthesizes phosphatidylglycerophosphate (PGP). Sixth, phosphatidylglycerophosphatase and protein-tyrosine phosphatase dephosphorylates PGP to form phosphatidylglycerol (PG). Last, cardiolipin synthase catalyzes the synthesis of cardiolipin by transferring a phosphatidyl group from a second CDP-diacylglycerol to PG. It requires a divalent metal cation cofactor.

Proteins:
Glycerol-3-phosphate dehydrogenase [NAD(+)], cytoplasmic (Gpd1, P13707); Glycerol-3-phosphate dehydrogenase [NAD(+)], cytoplasmic (Gpd1, Q5DTS5); 1-Acyl-sn-glycerol-3-phosphate acyltransferase epsilon (Agpat5, Q9D1E8); 1-acyl-sn-glycerol-3-phosphate acyltransferase epsilon (Agpat5, Q8CGN6); Phosphatidate cytidylyltransferase 2 (Cds2, Q99L43); Phosphatidate cytidylyltransferase 2 (Cds2, Q6NSU1); CDP-diacylglycerol--glycerol-3-phosphate 3-phosphatidyltransferase, mitochondrial (Pgs1, Q8BHF7); CDP-diacylglycerol--glycerol-3-phosphate 3-phosphatidyltransferase, mitochondrial (Pgs1, Q8R4R7); Phosphatidylglycerophosphatase and protein-tyrosine phosphatase 1 (Ptpmt1, Q66GT5); Phosphatidylglycerophosphatase and protein-tyrosine phosphatase 1 (Ptpmt1, Q9D622); Glycerol-3-phosphate acyltransferase; Cardiolipin synthase

Genes in the diagram:
Gpam, Crls1

Metabolites:
CDP-DG(i-13:0/i-20:0); CDP-DG(i-14:0/a-13:0); Coenzyme A; Cytidine monophosphate; Cytidine triphosphate; Dihydroxyacetone phosphate; Glycerol 3-phosphate; Hydrogen Ion; Isoeicosanoyl-CoA; Isotridecanoyl-CoA; LysoPA(i-13:0/0:0); NAD; NADH; PA(i-13:0/i-20:0); PG(16:0/16:0); PGP(i-13:0/i-20:0); Phosphate; Pyrophosphate; Water

Reactions among these elements:
1. Dihydroxyacetone phosphate + NADH => Glycerol 3-phosphate + NAD; catalysed by Glycerol-3-phosphate dehydrogenase [NAD(+)], cytoplasmic (Gpd1)
2. Isotridecanoyl-CoA + Glycerol 3-phosphate => Coenzyme A + LysoPA(i-13:0/0:0); catalysed by Glycerol-3-phosphate acyltransferase
3. LysoPA(i-13:0/0:0) + Isoeicosanoyl-CoA => PA(i-13:0/i-20:0) + Coenzyme A; catalysed by 1-Acyl-sn-glycerol-3-phosphate acyltransferase epsilon
4. Cytidine triphosphate + PA(i-13:0/i-20:0) => Pyrophosphate + CDP-DG(i-13:0/i-20:0); catalysed by Phosphatidate cytidylyltransferase 2
5. CDP-DG(i-13:0/i-20:0) + Glycerol 3-phosphate => PGP(i-13:0/i-20:0) + Cytidine monophosphate; catalysed by CDP-diacylglycerol--glycerol-3-phosphate 3-phosphatidyltransferase, mitochondrial

References:
PMID 3027100, PMID 3755721, PMID 3015943, PMID 1721057, PMID 16682971, PMID 16141072